Cardiolipin biosynthesis in an organism or community that the file does not name
Subsystem of BiGG (Jingyi-Cai/OptME), a genome-scale metabolic model of an organism or community that the file does not name. It holds 8 reactions.
The model file names no subsystems; reactions are grouped by the subsystem or pathway that their identifiers have in BiGG, VMH, KEGG or MetaCyc, so a group may be only a fragment of its pathway.

1. Phosphatidylglycerol phosphate synthetase (16:0/16:0) mitochondria (PGPS_PALM_PALM_h)
   CDP-1,2-diacyl-sn-glycerol(16:0/16:0) + Glycerol 3-phosphate → CMP + H+ + Phosphatidylglycerophosphate (dihexadecanoyl, n-C16:0)  (chloroplast)

2. Glycerol-3-phosphate: acyl-CoA acyltransferase (16:0) (G3PAT160_m), EC 2.3.1.15
   Glycerol 3-phosphate + Palmitoyl-CoA (n-C16:0CoA) → 1-hexadecanoyl-sn-glycerol 3-phosphate + CoA  (mitochondrion)

3. 1-hexadecanoyl-sn-glycerol-3-phosphate O-acyltransferase (16:0) (AGPATCOA_PALM_PALM_m)
   1-hexadecanoyl-sn-glycerol 3-phosphate + Palmitoyl-CoA (n-C16:0CoA) → CoA + 1,2-dihexadecanoyl-sn-glycerol 3-phosphate  (mitochondrion)

4. CDP-diacylglycerol synthase (16:0/16:0) (CDPDAGS_PALM_PALM_m)
   CTP + H+ + 1,2-dihexadecanoyl-sn-glycerol 3-phosphate → CDP-1,2-diacyl-sn-glycerol(16:0/16:0) + Diphosphate  (mitochondrion)

5. Phosphatidylglycerol phosphate synthetase (16:0/16:0) mitochondria (PGPS_PALM_PALM_m)
   CDP-1,2-diacyl-sn-glycerol(16:0/16:0) + Glycerol 3-phosphate → CMP + H+ + Phosphatidylglycerophosphate (dihexadecanoyl, n-C16:0)  (mitochondrion)

6. Phosphatidylglycerol phosphate phosphatase (16:0/16:0) mitochondria (PGPP_PALM_PALM_m)
   H2O + Phosphatidylglycerophosphate (dihexadecanoyl, n-C16:0) → Phosphatidylglycerol (dihexadecanoyl, n-C16:0) + Phosphate  (mitochondrion)

7. Cardiolipin synthase (CLS_m)
   CDP-1,2-diacyl-sn-glycerol(16:0/16:0) + Phosphatidylglycerol (dihexadecanoyl, n-C16:0) → Cardiolipin (tetrahexadecanoyl, n-C16:0) + CMP + H+  (mitochondrion)

8. Cardiolipin maturation (CLM_m)
   Cardiolipin (tetrahexadecanoyl, n-C16:0) + 4 H2O + 4 Linoleic coenzyme A → Cardiolipin (18:2/18:2/18:2/18:2) + 4 CoA + 4 H+ + 4 Hexadecanoate (n-C16:0)  (mitochondrion)